Glycerophospholipid metabolism in an organism or community that the file does not name (part 2 of 2)
Subsystem of modelFixedFinal (cristalzucsd/RhodopseudomonasPalustris), a genome-scale metabolic model of an organism or community that the file does not name. It holds 155 reactions and 28 genes.
The model file names no subsystems; reactions are grouped by the subsystem or pathway that their identifiers have in BiGG, VMH, KEGG or MetaCyc, so a group may be only a fragment of its pathway.

- 2-Acyl-sn-glycero-3-phosphoethanolamine (n-C14:0) + Phosphatidylglycerol (ditetradecanoyl, n-C14:0) -> Sn-Glycero-3-phosphoethanolamine + Acyl phosphatidylglycerol (n-C14:0) in the unknownCompartment4. Lysophospholipase L2 (acyltransferase, 2-acyl-glycerophosphoethanolamine, n-C14:0), encoded by RPE_RS06575 or RPE_RS03430.
- Phosphatidylglycerol (ditetradec-7-enoyl, n-C14:1) + 2-Acyl-sn-glycero-3-phosphoethanolamine (n-C14:1) -> Sn-Glycero-3-phosphoethanolamine + Acyl phosphatidylglycerol (n-C14:1) in the unknownCompartment4. Lysophospholipase L2 (acyltransferase, 2-acyl-glycerophosphoethanolamine, n-C14:1), encoded by RPE_RS06575 or RPE_RS03430.
- 2-Acyl-sn-glycero-3-phosphoethanolamine (n-C16:0) + Phosphatidylglycerol (dihexadecanoyl, n-C16:0) -> Sn-Glycero-3-phosphoethanolamine + Acyl phosphatidylglycerol (n-C16:0) in the unknownCompartment4. Lysophospholipase L2 (acyltransferase, 2-acyl-glycerophosphoethanolamine, n-C16:0), encoded by RPE_RS06575 or RPE_RS03430.
- Phosphatidylglycerol (dihexadec-9-enoyl, n-C16:1) + 2-Acyl-sn-glycero-3-phosphoethanolamine (n-C16:1) -> Sn-Glycero-3-phosphoethanolamine + Acyl phosphatidylglycerol (n-C16:1) in the unknownCompartment4. Lysophospholipase L2 (acyltransferase, 2-acyl-glycerophosphoethanolamine, n-C16:1), encoded by RPE_RS06575 or RPE_RS03430.
- Phosphatidylglycerol (dioctadecanoyl, n-C18:0) + 2-Acyl-sn-glycero-3-phosphoethanolamine (n-C18:0) -> Sn-Glycero-3-phosphoethanolamine + Acyl phosphatidylglycerol (n-C18:0) in the unknownCompartment4. Lysophospholipase L2 (acyltransferase, 2-acyl-glycerophosphoethanolamine, n-C18:0), encoded by RPE_RS06575 or RPE_RS03430.
- Phosphatidylglycerol (dioctadec-11-enoyl, n-C18:1) + 2-Acyl-sn-glycero-3-phosphoethanolamine (n-C18:1) -> Sn-Glycero-3-phosphoethanolamine + Acyl phosphatidylglycerol (n-C18:1) in the unknownCompartment4. Lysophospholipase L2 (acyltransferase, 2-acyl-glycerophosphoethanolamine, n-C18:1), encoded by RPE_RS06575 or RPE_RS03430.
- Phosphatidylglycerol (didodecanoyl, n-C12:0) + 2-Acyl-sn-glycero-3-phosphoglycerol (n-C12:0) -> Glycerophosphoglycerol + Acyl phosphatidylglycerol (n-C12:0) in the unknownCompartment4. Lysophospholipase L2 (acyltransferase, 2-acyl-glycerophosphoglycerol, n-C12:0), encoded by RPE_RS06575 or RPE_RS03430.
- H2O + Glycerophosphoglycerol -> Glycerol 3-phosphate + H+ + Glycerol in the unknownCompartment4. Glycerophosphodiester phosphodiesterase (Glycerophosphoglycerol) (EC 3.1.4.46), encoded by RPE_RS17000 or RPE_RS17715.
- Phosphatidylglycerol (ditetradecanoyl, n-C14:0) + 2-Acyl-sn-glycero-3-phosphoglycerol (n-C14:0) -> Glycerophosphoglycerol + Acyl phosphatidylglycerol (n-C14:0) in the unknownCompartment4. Lysophospholipase L2 (acyltransferase, 2-acyl-glycerophosphoglycerol, n-C14:0), encoded by RPE_RS06575 or RPE_RS03430.
- Phosphatidylglycerol (ditetradec-7-enoyl, n-C14:1) + 2-Acyl-sn-glycero-3-phosphoglycerol (n-C14:1) -> Glycerophosphoglycerol + Acyl phosphatidylglycerol (n-C14:1) in the unknownCompartment4. Lysophospholipase L2 (acyltransferase, 2-acyl-glycerophosphoglycerol, n-C14:1), encoded by RPE_RS06575 or RPE_RS03430.
- Phosphatidylglycerol (dihexadecanoyl, n-C16:0) + 2-Acyl-sn-glycero-3-phosphoglycerol (n-C16:0) -> Glycerophosphoglycerol + Acyl phosphatidylglycerol (n-C16:0) in the unknownCompartment4. Lysophospholipase L2 (acyltransferase, 2-acyl-glycerophosphoglycerol, n-C16:0), encoded by RPE_RS06575 or RPE_RS03430.
- Phosphatidylglycerol (dihexadec-9-enoyl, n-C16:1) + 2-Acyl-sn-glycero-3-phosphoglycerol (n-C16:1) -> Glycerophosphoglycerol + Acyl phosphatidylglycerol (n-C16:1) in the unknownCompartment4. Lysophospholipase L2 (acyltransferase, 2-acyl-glycerophosphoglycerol, n-C16:1), encoded by RPE_RS06575 or RPE_RS03430.
- Phosphatidylglycerol (dioctadecanoyl, n-C18:0) + 2-Acyl-sn-glycero-3-phosphoglycerol (n-C18:0) -> Glycerophosphoglycerol + Acyl phosphatidylglycerol (n-C18:0) in the unknownCompartment4. Lysophospholipase L2 (acyltransferase, 2-acyl-glycerophosphoglycerol, n-C18:0), encoded by RPE_RS06575 or RPE_RS03430.
- Phosphatidylglycerol (dioctadec-11-enoyl, n-C18:1) + 2-Acyl-sn-glycero-3-phosphoglycerol (n-C18:1) -> Glycerophosphoglycerol + Acyl phosphatidylglycerol (n-C18:1) in the unknownCompartment4. Lysophospholipase L2 (acyltransferase, 2-acyl-glycerophosphoglycerol, n-C18:1), encoded by RPE_RS06575 or RPE_RS03430.
- H2O + 2-Acyl-sn-glycero-3-phosphoethanolamine (n-C12:0) -> H+ + Dodecanoate (n-C12:0) + Sn-Glycero-3-phosphoethanolamine in the unknownCompartment4. Lysophospholipase L2 (2-acylglycerophosphoethanolamine, n-C12:0), encoded by RPE_RS06575 or RPE_RS03430.
- H2O + 2-Acyl-sn-glycero-3-phosphoethanolamine (n-C14:0) -> H+ + Tetradecanoate (n-C14:0) + Sn-Glycero-3-phosphoethanolamine in the unknownCompartment4. Lysophospholipase L2 (2-acylglycerophosphoethanolamine, n-C14:0), encoded by RPE_RS06575 or RPE_RS03430.
- H2O + 2-Acyl-sn-glycero-3-phosphoethanolamine (n-C14:1) -> H+ + Tetradecenoate (n-C14:1) + Sn-Glycero-3-phosphoethanolamine in the unknownCompartment4. Lysophospholipase L2 (2-acylglycerophosphoethanolamine, n-C14:1), encoded by RPE_RS06575 or RPE_RS03430.
- H2O + 2-Acyl-sn-glycero-3-phosphoethanolamine (n-C16:0) -> H+ + Hexadecanoate (n-C16:0) + Sn-Glycero-3-phosphoethanolamine in the unknownCompartment4. Lysophospholipase L2 (2-acylglycerophosphoethanolamine, n-C16:0) (EC 3.1.1.5), encoded by RPE_RS06575 or RPE_RS03430.
- H2O + 2-Acyl-sn-glycero-3-phosphoethanolamine (n-C16:1) -> H+ + Hexadecenoate (n-C16:1) + Sn-Glycero-3-phosphoethanolamine in the unknownCompartment4. Lysophospholipase L2 (2-acylglycerophosphoethanolamine, n-C16:1), encoded by RPE_RS06575 or RPE_RS03430.
- H2O + 2-Acyl-sn-glycero-3-phosphoethanolamine (n-C18:0) -> H+ + Octadecanoate (n-C18:0) + Sn-Glycero-3-phosphoethanolamine in the unknownCompartment4. Lysophospholipase L2 (2-acylglycerophosphoethanolamine, n-C18:0) (EC 3.1.1.5), encoded by RPE_RS06575 or RPE_RS03430.
- H2O + 2-Acyl-sn-glycero-3-phosphoethanolamine (n-C18:1) -> H+ + Octadecenoate (n-C18:1) + Sn-Glycero-3-phosphoethanolamine in the unknownCompartment4. Lysophospholipase L2 (2-acylglycerophosphoethanolamine, n-C18:1), encoded by RPE_RS06575 or RPE_RS03430.
- H2O + 2-Acyl-sn-glycero-3-phosphoglycerol (n-C12:0) -> H+ + Dodecanoate (n-C12:0) + Glycerophosphoglycerol in the unknownCompartment4. Lysophospholipase L2 (2-acylglycerophosphoglycerol, n-C12:0), encoded by RPE_RS06575 or RPE_RS03430.
- H2O + 2-Acyl-sn-glycero-3-phosphoglycerol (n-C14:0) -> H+ + Tetradecanoate (n-C14:0) + Glycerophosphoglycerol in the unknownCompartment4. Lysophospholipase L2 (2-acylglycerophosphoglycerol, n-C14:0), encoded by RPE_RS06575 or RPE_RS03430.
- H2O + 2-Acyl-sn-glycero-3-phosphoglycerol (n-C14:1) -> H+ + Tetradecenoate (n-C14:1) + Glycerophosphoglycerol in the unknownCompartment4. Lysophospholipase L2 (2-acylglycerophosphoglycerol, n-C14:1), encoded by RPE_RS06575 or RPE_RS03430.
- H2O + 2-Acyl-sn-glycero-3-phosphoglycerol (n-C16:0) -> H+ + Hexadecanoate (n-C16:0) + Glycerophosphoglycerol in the unknownCompartment4. Lysophospholipase L2 (2-acylglycerophosphoglycerol, n-C16:0), encoded by RPE_RS06575 or RPE_RS03430.
- H2O + 2-Acyl-sn-glycero-3-phosphoglycerol (n-C16:1) -> H+ + Hexadecenoate (n-C16:1) + Glycerophosphoglycerol in the unknownCompartment4. Lysophospholipase L2 (2-acylglycerophosphoglycerol, n-C16:1), encoded by RPE_RS06575 or RPE_RS03430.
- H2O + 2-Acyl-sn-glycero-3-phosphoglycerol (n-C18:0) -> H+ + Octadecanoate (n-C18:0) + Glycerophosphoglycerol in the unknownCompartment4. Lysophospholipase L2 (2-acylglycerophosphoglycerol, n-C18:0), encoded by RPE_RS06575 or RPE_RS03430.
- H2O + 2-Acyl-sn-glycero-3-phosphoglycerol (n-C18:1) -> H+ + Octadecenoate (n-C18:1) + Glycerophosphoglycerol in the unknownCompartment4. Lysophospholipase L2 (2-acylglycerophosphoglycerol, n-C18:1), encoded by RPE_RS06575 or RPE_RS03430.
- H2O + Sn-Glycero-3-phospho-1-inositol -> Glycerol 3-phosphate + H+ + Myo-Inositol in the unknownCompartment4. Glycerophosphodiester phosphodiesterase (Glycerophosphoinositol) (EC 3.1.4.44), encoded by RPE_RS17000.
- H2O + Sn-Glycero-3-phosphocholine -> Glycerol 3-phosphate + H+ + Choline in the unknownCompartment4. Glycerophosphodiester phosphodiesterase (Glycerophosphocholine) (EC 3.1.4.2, 3.1.4.46), encoded by RPE_RS17000 or RPE_RS17715.
- H2O + Glycerophosphoserine -> Glycerol 3-phosphate + H+ + L-Serine in the unknownCompartment4. Glycerophosphodiester phosphodiesterase (Glycerophosphoserine) (EC 3.1.4.46), encoded by RPE_RS17000 or RPE_RS17715.
- H2O + Phosphatidylethanolamine (didodecanoyl, n-C12:0) -> H+ + Dodecanoate (n-C12:0) + 2-Acyl-sn-glycero-3-phosphoethanolamine (n-C12:0) in the unknownCompartment4. Phospholipase A1 (phosphatidylethanolamine, n-C12:0) (periplasm), encoded by RPE_RS04825.
- H2O + Phosphatidylethanolamine (ditetradec-7-enoyl, n-C14:1) -> H+ + Tetradecenoate (n-C14:1) + 2-Acyl-sn-glycero-3-phosphoethanolamine (n-C14:1) in the unknownCompartment4. Phospholipase A1 (phosphatidylethanolamine, n-C14:1) (periplasm), encoded by RPE_RS04825.
- H2O + Phosphatidylethanolamine (dihexadec-9enoyl, n-C16:1) -> H+ + Hexadecenoate (n-C16:1) + 2-Acyl-sn-glycero-3-phosphoethanolamine (n-C16:1) in the unknownCompartment4. Phospholipase A1 (phosphatidylethanolamine, n-C16:1) (periplasm), encoded by RPE_RS04825.
- H2O + 1,2-didodecanoyl-sn-glycerol 3-phosphate -> H+ + Dodecanoate (n-C12:0) + 1-dodecanoyl-sn-glycerol 3-phosphate in the unknownCompartment4. Phospholipase A2 (phosphatidate, n-C12:0) (periplasm) (EC 3.1.1.4), encoded by RPE_RS04825.
- H2O + 1-dodecanoyl-sn-glycerol 3-phosphate -> H+ + Dodecanoate (n-C12:0) + Glycerol 3-phosphate in the unknownCompartment4. Lysophospholipase L1 (2-acylglycerophosphotidate, n-C12:0) (periplasm) (EC 3.1.1.5), encoded by RPE_RS06575 or RPE_RS03430.
- H2O + 1,2-ditetradecanoyl-sn-glycerol 3-phosphate -> H+ + Tetradecanoate (n-C14:0) + 1-tetradecanoyl-sn-glycerol 3-phosphate in the unknownCompartment4. Phospholipase A2 (phosphatidate, n-C14:0) (periplasm) (EC 3.1.1.4), encoded by RPE_RS04825.
- H2O + 1-tetradecanoyl-sn-glycerol 3-phosphate -> H+ + Tetradecanoate (n-C14:0) + Glycerol 3-phosphate in the unknownCompartment4. Lysophospholipase L1 (2-acylglycerophosphotidate, n-C14:0) (periplasm) (EC 3.1.1.5), encoded by RPE_RS06575 or RPE_RS03430.
- H2O + 1,2-ditetradec-7-enoyl-sn-glycerol 3-phosphate -> H+ + Tetradecenoate (n-C14:1) + 1-tetradec-7-enoyl-sn-glycerol 3-phosphate in the unknownCompartment4. Phospholipase A2 (phosphatidate, n-C14:1) (periplasm) (EC 3.1.1.4), encoded by RPE_RS04825.
- H2O + 1-tetradec-7-enoyl-sn-glycerol 3-phosphate -> H+ + Tetradecenoate (n-C14:1) + Glycerol 3-phosphate in the unknownCompartment4. Lysophospholipase L1 (2-acylglycerophosphotidate, n-C14:1) (periplasm) (EC 3.1.1.5), encoded by RPE_RS06575 or RPE_RS03430.
- H2O + 1,2-dihexadecanoyl-sn-glycerol 3-phosphate -> H+ + Hexadecanoate (n-C16:0) + 1-hexadecanoyl-sn-glycerol 3-phosphate in the unknownCompartment4. Phospholipase A2 (phosphatidate, n-C16:0) (periplasm) (EC 3.1.1.4), encoded by RPE_RS04825.
- H2O + 1-hexadecanoyl-sn-glycerol 3-phosphate -> H+ + Hexadecanoate (n-C16:0) + Glycerol 3-phosphate in the unknownCompartment4. Lysophospholipase L1 (2-acylglycerophosphotidate, n-C16:0) (periplasm) (EC 3.1.1.5), encoded by RPE_RS06575 or RPE_RS03430.
- H2O + 1,2-dihexadec-9-enoyl-sn-glycerol 3-phosphate -> H+ + Hexadecenoate (n-C16:1) + 1-hexadec-9-enoyl-sn-glycerol 3-phosphate in the unknownCompartment4. Phospholipase A2 (phosphatidate, n-C16:1) (periplasm), encoded by RPE_RS04825.
- H2O + 1-hexadec-9-enoyl-sn-glycerol 3-phosphate -> H+ + Hexadecenoate (n-C16:1) + Glycerol 3-phosphate in the unknownCompartment4. Lysophospholipase L1 (2-acylglycerophosphotidate, n-C16:1) (periplasm), encoded by RPE_RS06575 or RPE_RS03430.
- H2O + 1,2-dioctadecanoyl-sn-glycerol 3-phosphate -> H+ + Octadecanoate (n-C18:0) + 1-octadecanoyl-sn-glycerol 3-phosphate in the unknownCompartment4. Phospholipase A2 (phosphatidate, n-C18:0) (periplasm) (EC 3.1.1.4), encoded by RPE_RS04825.
- H2O + 1-octadecanoyl-sn-glycerol 3-phosphate -> H+ + Octadecanoate (n-C18:0) + Glycerol 3-phosphate in the unknownCompartment4. Lysophospholipase L1 (2-acylglycerophosphotidate, n-C18:0) (periplasm) (EC 3.1.1.5), encoded by RPE_RS06575 or RPE_RS03430.
- H2O + 1,2-dioctadec-11-enoyl-sn-glycerol 3-phosphate -> H+ + Octadecenoate (n-C18:1) + 1-octadec-11-enoyl-sn-glycerol 3-phosphate in the unknownCompartment4. Phospholipase A2 (phosphatidate, n-C18:1) (periplasm), encoded by RPE_RS04825.
- H2O + 1-octadec-11-enoyl-sn-glycerol 3-phosphate -> H+ + Octadecenoate (n-C18:1) + Glycerol 3-phosphate in the unknownCompartment4. Lysophospholipase L1 (2-acylglycerophosphotidate, n-C18:1) (periplasm), encoded by RPE_RS06575 or RPE_RS03430.
- H2O + Phosphatidylethanolamine (ditetradecanoyl, n-C14:0) -> H+ + Tetradecanoate (n-C14:0) + 1-Acyl-sn-glycero-3-phosphoethanolamine (n-C14:0) in the unknownCompartment4. Phospholipase A2 (phosphatidylethanolamine, n-C14:0) (periplasm), encoded by RPE_RS04825.
- H2O + 1-Acyl-sn-glycero-3-phosphoethanolamine (n-C14:0) -> H+ + Tetradecanoate (n-C14:0) + Sn-Glycero-3-phosphoethanolamine in the unknownCompartment4. Lysophospholipase L1 (2-acylglycerophosphoethanolamine, n-C14:0) (periplasm), encoded by RPE_RS06575 or RPE_RS03430.
- H2O + Phosphatidylethanolamine (dihexadecanoyl, n-C16:0) -> H+ + Hexadecanoate (n-C16:0) + 1-Acyl-sn-glycero-3-phosphoethanolamine (n-C16:0) in the unknownCompartment4. Phospholipase A2 (phosphatidylethanolamine, n-C16:0) (periplasm), encoded by RPE_RS04825.
- H2O + 1-Acyl-sn-glycero-3-phosphoethanolamine (n-C16:0) -> H+ + Hexadecanoate (n-C16:0) + Sn-Glycero-3-phosphoethanolamine in the unknownCompartment4. Lysophospholipase L1 (2-acylglycerophosphoethanolamine, n-C16:0) (periplasm), encoded by RPE_RS06575 or RPE_RS03430.
- H2O + Phosphatidylethanolamine (dioctadecanoyl, n-C18:0) -> H+ + Octadecanoate (n-C18:0) + 1-Acyl-sn-glycero-3-phosphoethanolamine (n-C18:0) in the unknownCompartment4. Phospholipase A2 (phosphatidylethanolamine, n-C18:0) (periplasm), encoded by RPE_RS04825.
- H2O + 1-Acyl-sn-glycero-3-phosphoethanolamine (n-C18:0) -> H+ + Octadecanoate (n-C18:0) + Sn-Glycero-3-phosphoethanolamine in the unknownCompartment4. Lysophospholipase L1 (2-acylglycerophosphoethanolamine, n-C18:0) (periplasm), encoded by RPE_RS06575 or RPE_RS03430.
- H2O + Phosphatidylethanolamine (dioctadec-11-enoyl, n-C18:1) -> H+ + Octadecenoate (n-C18:1) + 1-Acyl-sn-glycero-3-phosphoethanolamine (n-C18:1) in the unknownCompartment4. Phospholipase A2 (phosphatidylethanolamine, n-C18:1) (periplasm), encoded by RPE_RS04825.
- H2O + 1-Acyl-sn-glycero-3-phosphoethanolamine (n-C18:1) -> H+ + Octadecenoate (n-C18:1) + Sn-Glycero-3-phosphoethanolamine in the unknownCompartment4. Lysophospholipase L1 (2-acylglycerophosphoethanolamine, n-C18:1) (periplasm), encoded by RPE_RS06575 or RPE_RS03430.
- H2O + Phosphatidylglycerol (didodecanoyl, n-C12:0) -> H+ + Dodecanoate (n-C12:0) + 1-Acyl-sn-glycero-3-phosphoglycerol (n-C12:0) in the unknownCompartment4. Phospholipase A2 (phosphatidylglycerol, n-C12:0) (periplasm), encoded by RPE_RS04825.
- H2O + 1-Acyl-sn-glycero-3-phosphoglycerol (n-C12:0) -> H+ + Dodecanoate (n-C12:0) + Glycerophosphoglycerol in the unknownCompartment4. Lysophospholipase L1 (2-acylglycerophosphoglycerol, n-C12:0) (periplasm), encoded by RPE_RS06575 or RPE_RS03430.
- H2O + Phosphatidylglycerol (ditetradecanoyl, n-C14:0) -> H+ + Tetradecanoate (n-C14:0) + 1-Acyl-sn-glycero-3-phosphoglycerol (n-C14:0) in the unknownCompartment4. Phospholipase A2 (phosphatidylglycerol, n-C14:0) (periplasm), encoded by RPE_RS04825.
- H2O + 1-Acyl-sn-glycero-3-phosphoglycerol (n-C14:0) -> H+ + Tetradecanoate (n-C14:0) + Glycerophosphoglycerol in the unknownCompartment4. Lysophospholipase L1 (2-acylglycerophosphoglycerol, n-C14:0) (periplasm), encoded by RPE_RS06575 or RPE_RS03430.
- H2O + Phosphatidylglycerol (ditetradec-7-enoyl, n-C14:1) -> H+ + Tetradecenoate (n-C14:1) + 1-Acyl-sn-glycero-3-phosphoglycerol (n-C14:1) in the unknownCompartment4. Phospholipase A2 (phosphatidylglycerol, n-C14:1) (periplasm), encoded by RPE_RS04825.
- H2O + 1-Acyl-sn-glycero-3-phosphoglycerol (n-C14:1) -> H+ + Tetradecenoate (n-C14:1) + Glycerophosphoglycerol in the unknownCompartment4. Lysophospholipase L1 (2-acylglycerophosphoglycerol, n-C14:1) (periplasm), encoded by RPE_RS06575 or RPE_RS03430.
- H2O + Phosphatidylglycerol (dihexadecanoyl, n-C16:0) -> H+ + Hexadecanoate (n-C16:0) + 1-Acyl-sn-glycero-3-phosphoglycerol (n-C16:0) in the unknownCompartment4. Phospholipase A2 (phosphatidylglycerol, n-C16:0) (periplasm), encoded by RPE_RS04825.
- H2O + 1-Acyl-sn-glycero-3-phosphoglycerol (n-C16:0) -> H+ + Hexadecanoate (n-C16:0) + Glycerophosphoglycerol in the unknownCompartment4. Lysophospholipase L1 (2-acylglycerophosphoglycerol, n-C16:0) (periplasm), encoded by RPE_RS06575 or RPE_RS03430.
- H2O + Phosphatidylglycerol (dihexadec-9-enoyl, n-C16:1) -> H+ + Hexadecenoate (n-C16:1) + 1-Acyl-sn-glycero-3-phosphoglycerol (n-C16:1) in the unknownCompartment4. Phospholipase A2 (phosphatidylglycerol, n-C16:1) (periplasm), encoded by RPE_RS04825.
- H2O + 1-Acyl-sn-glycero-3-phosphoglycerol (n-C16:1) -> H+ + Hexadecenoate (n-C16:1) + Glycerophosphoglycerol in the unknownCompartment4. Lysophospholipase L1 (2-acylglycerophosphoglycerol, n-C16:1) (periplasm), encoded by RPE_RS06575 or RPE_RS03430.
- H2O + Phosphatidylglycerol (dioctadecanoyl, n-C18:0) -> H+ + Octadecanoate (n-C18:0) + 1-Acyl-sn-glycero-3-phosphoglycerol (n-C18:0) in the unknownCompartment4. Phospholipase A2 (phosphatidylglycerol, n-C18:0) (periplasm), encoded by RPE_RS04825.
- H2O + 1-Acyl-sn-glycero-3-phosphoglycerol (n-C18:0) -> H+ + Octadecanoate (n-C18:0) + Glycerophosphoglycerol in the unknownCompartment4. Lysophospholipase L1 (2-acylglycerophosphoglycerol, n-C18:0) (periplasm), encoded by RPE_RS06575 or RPE_RS03430.
- H2O + Phosphatidylglycerol (dioctadec-11-enoyl, n-C18:1) -> H+ + Octadecenoate (n-C18:1) + 1-Acyl-sn-glycero-3-phosphoglycerol (n-C18:1) in the unknownCompartment4. Phospholipase A2 (phosphatidylglycerol, n-C18:1) (periplasm), encoded by RPE_RS04825.
- H2O + 1-Acyl-sn-glycero-3-phosphoglycerol (n-C18:1) -> H+ + Octadecenoate (n-C18:1) + Glycerophosphoglycerol in the unknownCompartment4. Lysophospholipase L1 (2-acylglycerophosphoglycerol, n-C18:1) (periplasm), encoded by RPE_RS06575 or RPE_RS03430.
- H+ + Phosphatidylserine (ditetradecanoyl, n-C14:0) -> CO2 + Phosphatidylethanolamine (ditetradecanoyl, n-C14:0) in the unknownCompartment4. Phosphatidylserine decarboxylase (n-C14:0), encoded by RPE_RS10075.
- H+ + Phosphatidylserine (dioctadec-11-enoyl, n-C18:1) -> CO2 + Phosphatidylethanolamine (dioctadec-11-enoyl, n-C18:1) in the unknownCompartment4. Phosphatidylserine decarboxylase (n-C18:1) (EC 4.1.1.65), encoded by RPE_RS10075.
- 2 S-Adenosyl-L-methionine + Phosphatidylethanolamine (dioctadec-11-enoyl, n-C18:1) -> 2 S-Adenosyl-L-homocysteine + 2 H+ + Cyclopropane phosphatidylethanolamine (dioctadec-11,12-cyclo-anoyl, n-C18:0 cyclo) in the unknownCompartment4. Cyclopropane fatty acid synthase (Phosphatidylethanolamine, n-C18:0) (EC 2.1.1.79), encoded by RPE_RS13725 or RPE_RS03290.